One subsystem of EMBL GEMs Clostridium baratii str Sullivan, a genome-scale metabolic model of Clostridium baratii str Sullivan: 97 reactions and 76 genes.
The model file names no subsystems; reactions are grouped by the subsystem or pathway that their identifiers have in BiGG, VMH, KEGG or MetaCyc, so a group may be only a fragment of its pathway.

1. Acyl-carrier protein synthase, EC 2.7.8.7
   Apoprotein + CoA -> Acyl carrier protein + H+ + Adenosine 3',5'-bisphosphate  (cytosol)
   Genes: WP_039311854.1

2. 4-amino-4-deoxychorismate synthase, EC 2.6.1.85
   Chorismate + L-Glutamine -> 4-amino-4-deoxychorismate + L-Glutamate  (cytosol)
   Genes: WP_039314222.1 and WP_039314225.1

3. 4-aminobenzoate synthase, EC 4.1.3.38
   4-amino-4-deoxychorismate -> 4-Aminobenzoate + H+ + Pyruvate  (cytosol)
   Genes: WP_039314227.1 or WP_039315668.1

4. 1-deoxy-D-xylulose 5-phosphate synthase, EC 2.2.1.7
   Glyceraldehyde 3-phosphate + H+ + Pyruvate -> CO2 + 1-deoxy-D-xylulose 5-phosphate  (cytosol)
   Genes: WP_039314693.1 or WP_039315871.1

5. 1-deoxy-D-xylulose reductoisomerase, EC 1.1.1.267
   1-deoxy-D-xylulose 5-phosphate + H+ + NADPH -> 2-C-methyl-D-erythritol 4-phosphate + NADP+  (cytosol)
   Genes: WP_039316040.1

6. 2-C-methyl-D-erythritol 4-phosphate cytidylyltransferase, EC 2.7.7.60
   2-C-methyl-D-erythritol 4-phosphate + CTP + H+ -> 4-(cytidine 5'-diphospho)-2-C-methyl-D-erythritol + Diphosphate  (cytosol)
   Genes: WP_039312380.1 or WP_039312746.1

7. 4-(cytidine 5'-diphospho)-2-C-methyl-D-erythritol kinase, EC 2.7.1.148
   4-(cytidine 5'-diphospho)-2-C-methyl-D-erythritol + ATP -> 2-phospho-4-(cytidine 5'-diphospho)-2-C-methyl-D-erythritol + ADP + H+  (cytosol)
   Genes: WP_039313412.1

8. 2-C-methyl-D-erythritol 2,4-cyclodiphosphate synthase, EC 4.6.1.12
   2-phospho-4-(cytidine 5'-diphospho)-2-C-methyl-D-erythritol -> 2-C-methyl-D-erythritol 2,4-cyclodiphosphate + CMP  (cytosol)
   Genes: ispF

9. 2C-methyl-D-erythritol 2,4 cyclodiphosphate dehydratase
   2-C-methyl-D-erythritol 2,4-cyclodiphosphate + NADH -> 1-hydroxy-2-methyl-2-(E)-butenyl 4-diphosphate + H2O + NAD+  (cytosol)
   Genes: WP_039316036.1

10. 1-hydroxy-2-methyl-2-(E)-butenyl 4-diphosphate reductase (dmpp), EC 1.17.1.2
   H+ + 1-hydroxy-2-methyl-2-(E)-butenyl 4-diphosphate + NADH -> Dimethylallyl diphosphate + H2O + NAD+  (cytosol)
   Genes: WP_039315928.1

11. Dimethylallyltranstransferase, EC 2.5.1.1
   Dimethylallyl diphosphate + Isopentenyl diphosphate -> Geranyl diphosphate + Diphosphate  (cytosol)
   Genes: WP_039315869.1

12. Geranyltranstransferase, EC 2.5.1.10
   Geranyl diphosphate + Isopentenyl diphosphate -> Farnesyl diphosphate + Diphosphate  (cytosol)
   Genes: WP_039315869.1

13. Octaprenyl pyrophosphate synthase, EC 2.5.1.90
   Farnesyl diphosphate + 5 Isopentenyl diphosphate -> All-trans-Octaprenyl diphosphate + 5 Diphosphate  (cytosol)

14. 1,4-dihydroxy-2-naphthoate octaprenyltransferase
   1,4-Dihydroxy-2-naphthoate + All-trans-Octaprenyl diphosphate -> 2-Demethylmenaquinone 8 + CO2 + H+ + Diphosphate  (cytosol)
   Genes: WP_039310971.1

15. S-adenosylmethione:2-demethylmenaquinone methyltransferase
   2-Demethylmenaquinone 8 + S-Adenosyl-L-methionine -> S-Adenosyl-L-homocysteine + H+ + Menaquinone 8  (cytosol)
   Genes: WP_039313387.1

16. Undecaprenyl diphosphate synthase, EC 2.5.1, 2.5.1.31, 2.5.1.
   Farnesyl diphosphate + 8 Isopentenyl diphosphate -> 8 Diphosphate + Undecaprenyl diphosphate  (cytosol)
   Genes: NPD11_RS10865 or WP_039316046.1

17. Isopentenyl-diphosphate D-isomerase, EC 5.3.3.2
   Isopentenyl diphosphate <-> Dimethylallyl diphosphate  (cytosol)
   Genes: WP_052139329.1

18. 1-hydroxy-2-methyl-2-(E)-butenyl 4-diphosphate reductase (ipdp), EC 1.17.1.2
   H+ + 1-hydroxy-2-methyl-2-(E)-butenyl 4-diphosphate + NADH -> H2O + Isopentenyl diphosphate + NAD+  (cytosol)
   Genes: WP_039315928.1

19. Thiazole phosphate synthesis
   ATP + L-Cysteine + 1-deoxy-D-xylulose 5-phosphate + L-Tyrosine -> 4-Methyl-5-(2-phosphoethyl)-thiazole + L-Alanine + AMP + CO2 + H+ + H2O + Diphosphate + 4-Hydroxy-benzyl alcohol  (cytosol)
   Genes: WP_039310841.1 or (WP_039312032.1 and WP_039313039.1)

20. Thiamine-phosphate diphosphorylase, EC 2.5.1.3
   2-Methyl-4-amino-5-hydroxymethylpyrimidine diphosphate + 4-Methyl-5-(2-phosphoethyl)-thiazole + H+ -> Diphosphate + Thiamin monophosphate  (cytosol)
   Genes: WP_039311233.1

21. Thiamine-phosphate kinase, EC 2.7.4.16
   ATP + Thiamin monophosphate -> ADP + Thiamine diphosphate  (cytosol)

22. Acidphosphatase, EC 3.1.3.2
   2 H2O + Thiamine diphosphate -> H+ + 2 Phosphate + Thiamin  (cytosol)

23. Thiamine kinase, EC 2.7.1.89
   ATP + Thiamin -> ADP + H+ + Thiamin monophosphate  (cytosol)
   Genes: NPD11_RS01650

24. Dihydrofolate synthase, EC 6.3.2.17
   ATP + Dihydropteroate + L-Glutamate -> ADP + 7,8-Dihydrofolate + H+ + Phosphate  (cytosol)
   Genes: WP_039316270.1

25. Dihydrofolate reductase, EC 1.5.1.3
   7,8-Dihydrofolate + H+ + NADPH <-> NADP+ + 5,6,7,8-Tetrahydrofolate  (cytosol)
   Genes: WP_039311120.1 or WP_039312087.1

26. Glutamyl-tRNA synthetase, EC 6.1.1.24
   ATP + L-Glutamate + TRNA (Glu) -> AMP + L-Glutamyl-tRNA(Glu) + Diphosphate  (cytosol)
   Genes: WP_039313198.1

27. Glutamyl-tRNA reductase, EC 1.2.1.70
   L-Glutamyl-tRNA(Glu) + H+ + NADPH -> L-Glutamate 1-semialdehyde + NADP+ + TRNA (Glu)  (cytosol)
   Genes: WP_039310803.1

28. Glutamate-1-semialdehyde aminotransferase, EC 5.4.3.8
   L-Glutamate 1-semialdehyde <-> 5-Amino-4-oxopentanoate  (cytosol)
   Genes: WP_039310791.1

29. Porphobilinogen synthase, EC 4.2.1.24
   2 5-Amino-4-oxopentanoate -> H+ + 2 H2O + Porphobilinogen  (cytosol)
   Genes: WP_039310792.1

30. Hydroxymethylbilane synthase, EC 4.3.1.8
   H2O + 4 Porphobilinogen -> Hydroxymethylbilane + 4 Ammonium  (cytosol)
   Genes: WP_039310798.1

31. Uroporphyrinogen-III synthase, EC 4.2.1.75
   Hydroxymethylbilane -> H2O + Uroporphyrinogen III  (cytosol)
   Genes: WP_039310795.1

32. Uroporphyrinogen methyltransferase, EC 2.1.1.107
   2 S-Adenosyl-L-methionine + Uroporphyrinogen III -> 2 S-Adenosyl-L-homocysteine + Dihydrosirohydrochlorin + H+  (cytosol)
   Genes: WP_039310795.1

33. Sirohydrochlorin dehydrogenase (NAD), EC 1.3.1.76
   Dihydrosirohydrochlorin + NAD+ -> H+ + NADH + Sirohydrochlorin  (cytosol)
   Genes: WP_080753018.1

34. Sirohydrochlorin ferrochelatase, EC 4.99.1.4
   Fe2+ + Sirohydrochlorin -> 3 H+ + Siroheme  (cytosol)
   Genes: WP_080753018.1

35. 4-amino-2-methyl-5-phosphomethylpyrimidine synthetase
   5-amino-1-(5-phospho-D-ribosyl)imidazole + H2O + NAD+ -> 4-Amino-2-methyl-5-phosphomethylpyrimidine + 2 Formate + 3 H+ + NADH  (cytosol)

36. Phosphomethylpyrimidine kinase, EC 2.7.4.7
   4-Amino-2-methyl-5-phosphomethylpyrimidine + ATP -> 2-Methyl-4-amino-5-hydroxymethylpyrimidine diphosphate + ADP  (cytosol)
   Genes: WP_039311234.1 or WP_039315908.1

37. 2-Methyl-4-amino-5-hydroxymethylpyrimidine diphosphatase
   2-Methyl-4-amino-5-hydroxymethylpyrimidine diphosphate + H2O -> 4-Amino-2-methyl-5-phosphomethylpyrimidine + H+ + Phosphate  (cytosol)
   Genes: WP_039310822.1 or WP_039311125.1

38. Aspartate 1-decarboxylase, EC 4.1.1.15
   L-Aspartate + H+ -> Beta-Alanine + CO2  (cytosol)
   Genes: tdc

39. Pantothenate synthase, EC 6.3.2.1
   Beta-Alanine + ATP + (R)-Pantoate -> AMP + H+ + (R)-Pantothenate + Diphosphate  (cytosol)

40. Pantothenate kinase, EC 2.7.1.33
   ATP + (R)-Pantothenate -> D-4'-Phosphopantothenate + ADP + H+  (cytosol)
   Genes: WP_039312655.1 or udk

41. Phosphopantothenate-cysteine ligase, EC 6.3.2.5
   D-4'-Phosphopantothenate + CTP + L-Cysteine -> N-((R)-4-Phosphopantothenoyl)-L-cysteine + CMP + H+ + Diphosphate  (cytosol)
   Genes: WP_039317006.1

42. Phosphopantothenoylcysteine decarboxylase, EC 4.1.1.36
   N-((R)-4-Phosphopantothenoyl)-L-cysteine + H+ -> CO2 + Pantetheine 4'-phosphate  (cytosol)
   Genes: WP_039317006.1

43. Pantetheine-phosphate adenylyltransferase, EC 2.7.7.3
   ATP + H+ + Pantetheine 4'-phosphate -> Dephospho-CoA + Diphosphate  (cytosol)
   Genes: coaD

44. Dephospho-CoA kinase, EC 2.7.1.24
   ATP + Dephospho-CoA -> ADP + CoA + H+  (cytosol)
   Genes: coaE

45. Biotin synthase (ala-L producing)
   L-Cysteine + Dethiobiotin -> L-Alanine + Biotin + 2 H+  (cytosol)

46. Biotin synthase, EC 2.8.1.6
   Dethiobiotin + 2 Sulfur <-> Biotin + Hydrogen sulfide  (cytosol)
   Genes: WP_039310846.1

47. Cobinamide adenyltransferase, EC 2.5.1.17
   ATP + Cobinamide + H+ <-> Adenosyl cobinamide + Inorganic triphosphate  (cytosol)
   Genes: WP_039311013.1

48. Cob(I)alamin adenosyltransferase, EC 2.5.1.17
   ATP + Cob(I)alamin + H+ <-> Adenosylcobalamin + Inorganic triphosphate  (cytosol)
   Genes: WP_039311013.1

49. Cobinamide adenyltransferase
   ATP + Cobinamide + H2O -> Adenosyl cobinamide + Phosphate + Diphosphate  (cytosol)
   Genes: WP_039311013.1

50. Cob(I)alamin adenosyltransferase, EC 2.5.1.17
   ATP + Cob(I)alamin + H2O -> Adenosylcobalamin + Phosphate + Diphosphate  (cytosol)
   Genes: WP_039311013.1

51. Cyclic pyranopterin monophosphate synthase, EC 4.1.99.18
   GTP + H2O -> Cyclic pyranopterin monophosphate + Diphosphate  (cytosol)
   Genes: WP_039313962.1 and WP_039316821.1

52. Molybdopterin synthase
   Cyclic pyranopterin monophosphate + Cu2+ + 2 MoaD Protein with thiocarboxylate -> 5 H+ + 2 MoaD Protein with carboxylate + Molybdopterin  (cytosol)

53. Molybdopterin synthase sulfurylase
   ATP + H+ + MoaD Protein with carboxylate -> MoaD Protein with bound AMP + Diphosphate  (cytosol)

54. MoaD sulfuration (nadh, assumed)
   IscS with bound sulfur + MoaD Protein with bound AMP + NADH -> AMP + IscS sulfur acceptor protein + MoaD Protein with thiocarboxylate + NAD+  (cytosol)

55. ISC Cysteine desulfuration
   L-Cysteine + IscS sulfur acceptor protein -> L-Alanine + IscS with bound sulfur  (cytosol)
   Genes: WP_039315631.1

56. ISC [2Fe-2S] regeneration
   [2Fe-1S] desulfurated iron-sulfur cluster + IscS with bound sulfur + IscU scaffold protein -> 4 H+ + IscS sulfur acceptor protein + IscU with bound [2Fe-2S] cluster  (cytosol)
   Genes: WP_039315631.1 and nifU

57. ISC [2Fe-2S] Synthesis II
   FADH2 + 2 Fe2+ + 2 IscS with bound sulfur + IscU with bound [2Fe-2S] cluster -> FAD + 6 H+ + 2 IscS sulfur acceptor protein + IscU with two bound [2Fe-2S] clusters  (cytosol)
   Genes: WP_039315631.1 and nifU

58. ISC [4Fe-4S] Reduction
   FADH2 + 2 H+ + IscU with two bound [2Fe-2S] clusters -> FAD + IscU with bound [4Fe-4S] cluster  (cytosol)
   Genes: nifU or (WP_039315631.1 and nifU)

59. ISC [4Fe-4S] Transfer
   4 H+ + IscU with bound [4Fe-4S] cluster -> [4Fe-4S] iron-sulfur cluster + IscU scaffold protein  (cytosol)
   Genes: WP_039315631.1 and nifU

60. Iron-sulfur cluster damage (peroxide, spontaneous)
   2 [4Fe-4S] iron-sulfur cluster + 2 H+ + Hydrogen peroxide -> 2 [3Fe-4S] damaged iron-sulfur cluster + 2 Fe3+ + 2 H2O  (cytosol)
   Genes: none (spontaneous)

61. Iron-sulfur cluster repair
   [3Fe-4S] damaged iron-sulfur cluster + Fe2+ -> [4Fe-4S] iron-sulfur cluster  (cytosol)
   Genes: WP_039313776.1

62. Lipoate synthase
   [4Fe-4S] iron-sulfur cluster + 2 S-Adenosyl-L-methionine + H+ + NAD+ + Octanoate (protein bound) -> [2Fe-2S] iron-sulfur cluster + 2 5'-Deoxyadenosine + 2 Fe2+ + Lipoate (protein bound) + 2 L-Methionine + NADH  (cytosol)

63. Biotin synthase
   [2Fe-2S] iron-sulfur cluster + S-Adenosyl-L-methionine + Dethiobiotin -> [2Fe-1S] desulfurated iron-sulfur cluster + Biotin + 5'-Deoxyadenosine + H+ + L-Methionine  (cytosol)

64. 5'-deoxyadenosine nuclosidase
   5'-Deoxyadenosine + H2O -> 5'-deoxyribose + Adenine  (cytosol)

65. Molybdopterin adenylyltransferase, EC 2.7.7.75
   ATP + H+ + Molybdopterin -> Adenylated molybdopterin + Diphosphate  (cytosol)
   Genes: WP_039313950.1

66. Bis-molybdenum cofactor synthase
   Molybdenum cofactor + Adenylated molybdopterin -> AMP + Bis-molybdenum cofactor + Cu2+  (cytosol)
   Genes: WP_039313941.1 or WP_039313959.1

67. Bis-molybdopterin guanine dinucleotide synthase (single GDP)
   Bis-molybdenum cofactor + GTP + H+ -> Bis-molybdopterin mono-guanine dinucleotide + Diphosphate  (cytosol)
   Genes: WP_039313947.1

68. Bis-molybdopterin guanine dinucleotide synthase
   Bis-molybdopterin mono-guanine dinucleotide + GTP + H+ -> Bis-molybdopterin guanine dinucleotide + Diphosphate  (cytosol)
   Genes: WP_039313947.1

69. Molybdenum cofactor synthase
   2 H+ + Molybdate + Adenylated molybdopterin -> AMP + Cu2+ + H2O + Molybdenum cofactor  (cytosol)
   Genes: WP_039313941.1 or WP_039313959.1

70. Glutathione oxidoreductase, EC 1.8.1.7
   Oxidized glutathione + H+ + NADPH <-> 2 Reduced glutathione + NADP+  (cytosol)

71. GTP cyclohydrolase I, EC 3.5.4.16
   GTP + H2O -> 2-Amino-4-hydroxy-6-(erythro-1,2,3-trihydroxypropyl)dihydropteridine triphosphate + Formate + H+  (cytosol)
   Genes: WP_039314230.1

72. Dihydroneopterin triphosphate pyrophosphatase, EC 3.6.1.67
   2-Amino-4-hydroxy-6-(erythro-1,2,3-trihydroxypropyl)dihydropteridine triphosphate + H2O -> Dihydroneopterin monophosphate + H+ + Diphosphate  (cytosol)
   Genes: WP_039314007.1 or WP_039314044.1 or WP_039316341.1

73. Dihydroneopterin monophosphate dephosphorylase, EC 3.6.1.-
   Dihydroneopterin monophosphate + H2O -> Dihydroneopterin + Phosphate  (cytosol)
   Genes: WP_039314044.1

74. GTP diphosphokinase, EC 2.7.6.5
   ATP + GTP -> AMP + Guanosine 3'-diphosphate 5'-triphosphate + H+  (cytosol)
   Genes: WP_039311318.1 or WP_039316412.1

75. Guanosine 3'-diphosphate 5'-triphosphate 3'-diphosphatase, EC 3.1.7.2
   Guanosine 3'-diphosphate 5'-triphosphate + H2O -> GTP + Diphosphate  (cytosol)

76. Hydroxyethylthiazole kinase, EC 2.7.1.50
   4-Methyl-5-(2-hydroxyethyl)-thiazole + ATP -> 4-Methyl-5-(2-phosphoethyl)-thiazole + ADP + H+  (cytosol)
   Genes: WP_039311852.1 or WP_052139359.1

77. Hydroxymethylpyrimidine kinase (ATP), EC 2.7.1.49
   4-Amino-5-hydroxymethyl-2-methylpyrimidine + ATP -> 4-Amino-2-methyl-5-phosphomethylpyrimidine + ADP + H+  (cytosol)
   Genes: WP_039311234.1 or WP_039314565.1 or WP_039315908.1

78. 3-methyl-2-oxobutanoate hydroxymethyltransferase, EC 2.1.2.11
   3-Methyl-2-oxobutanoate + H2O + 5,10-Methylenetetrahydrofolate -> 2-Dehydropantoate + 5,6,7,8-Tetrahydrofolate  (cytosol)

79. 2-dehydropantoate 2-reductase, EC 1.1.1.169
   2-Dehydropantoate + H+ + NADPH -> NADP+ + (R)-Pantoate  (cytosol)
   Genes: WP_039313003.1

80. NAD diphosphatase, EC 3.6.1.9
   H2O + NAD+ -> AMP + 2 H+ + NMN  (cytosol)
   Genes: NPD11_RS13045 or WP_039313230.1

81. Nicotinamide-nucleotide adenylyltransferase, EC 2.7.7.18
   ATP + H+ + NMN -> NAD+ + Diphosphate  (cytosol)

82. NAD kinase, EC 2.7.1.23
   ATP + NAD+ -> ADP + H+ + NADP+  (cytosol)
   Genes: WP_039315876.1

83. NAD synthase (nh3), EC 6.3.1.5
   ATP + Deamino-NAD+ + Ammonium -> AMP + H+ + NAD+ + Diphosphate  (cytosol)
   Genes: WP_039314526.1

84. Naphthoate synthase, EC 4.1.3.36
   O-Succinylbenzoyl-CoA -> CoA + 1,4-Dihydroxy-2-naphthoate  (cytosol)

85. Octanoate non-lipoylated apo domain ligase
   ATP + H+ + Octanoate (n-C8:0) -> AMP + Octanoate (protein bound) + Diphosphate  (cytosol)
   Genes: WP_039314669.1

86. Riboflavin kinase, EC 2.7.1.26
   ATP + Riboflavin -> ADP + FMN + H+  (cytosol)
   Genes: WP_039316018.1

87. FMN adenylyltransferase, EC 2.7.7.2
   ATP + FMN + H+ -> FAD + Diphosphate  (cytosol)
   Genes: WP_039316018.1

88. FMN reductase, EC 1.5.1.42
   FMN + H+ + NADH -> Reduced FMN + NAD+  (cytosol)
   Genes: WP_039310964.1

89. Ribosylnicotinamide kinase, EC 2.7.1.22
   ATP + N Ribosylnicotinamide C11H15N2O5 -> ADP + H+ + NMN  (cytosol)

90. 4-Hydroxy-L-threonine kinase, EC 2.7.1
   4-Hydroxy-L-threonine + ATP -> ADP + H+ + O-Phospho-4-hydroxy-L-threonine  (cytosol)

91. 4-Hydroxy-L-threonine synthase, EC 4.2.3.1
   H2O + O-Phospho-4-hydroxy-L-threonine -> 4-Hydroxy-L-threonine + Phosphate  (cytosol)
   Genes: WP_039316823.1

92. Hypothetical enyme, EC 3.1.3.74
   H2O + Pyridoxamine 5'-phosphate -> Phosphate + Pyridoxamine  (cytosol)

93. Pyridoxamine kinase, EC 2.7.1.35
   ATP + Pyridoxamine -> ADP + H+ + Pyridoxamine 5'-phosphate  (cytosol)
   Genes: WP_039314565.1

94. Pyridoxine 5-phosphate phosphatase, EC 3.1.3.74
   H2O + Pyridoxine 5'-phosphate -> Phosphate + Pyridoxine  (cytosol)
   Genes: WP_039315244.1

95. Pyridoxine kinase, EC 2.7.1.35
   ATP + Pyridoxine -> ADP + H+ + Pyridoxine 5'-phosphate  (cytosol)
   Genes: WP_039314565.1

96. Pyridoxal kinase, EC 2.7.1.35
   ATP + Pyridoxal -> ADP + H+ + Pyridoxal 5'-phosphate  (cytosol)
   Genes: WP_039314565.1

97. Pyridoxal 5-phosphate phosphatase, EC 3.1.3.74
   H2O + Pyridoxal 5'-phosphate -> Phosphate + Pyridoxal  (cytosol)
   Genes: WP_039311125.1 or WP_039315244.1 or WP_080753027.1

Subsystem: Cofactor and Prosthetic Group Biosynthesis